iCTH667 (maranasgroup/iCTH669): Membrane Lipid Metabolism
Organism: an organism or community that the file does not name
11 reactions and 7 genes.
The model file names no subsystems; reactions are grouped by the subsystem or pathway that their identifiers have in BiGG, VMH, KEGG or MetaCyc, so a group may be only a fragment of its pathway.

1. 3-hydroxyacyl-CoA dehydratase (3-hydroxydodecanoyl-CoA) (ECOAH5), EC 4.2.1.17, 4.2.1.74
   S 3 Hydroxydodecanoyl CoA c <=> H2O_c + 2E Dodecenoyl CoA c  (cytosol)
   Genes: CLO1313_RS11745_CDS_1

2. Acetyl-CoA carboxylase (ACCOAC), EC 6.4.1.2
   Acetyl CoA c + ATP_c + CO2_c + H2O_c => ADP_c + 2 H plus c + Malonyl CoA c + Phosphate_c  (cytosol)
   Genes: CLO1313_RS07700_CDS_1

3. 3-hydroxyacyl-CoA dehydratase (3-hydroxybutanoyl-CoA) (ECOAH1), EC 4.2.1.17, 4.2.1.55
   Crotonyl CoA c + H2O_c + H plus c <=> 3 Hydroxybutanoyl CoA c  (cytosol)
   Genes: CLO1313_RS11745_CDS_1

4. Beta-ketoacyl-ACP synthase (KAS14), EC 2.3.1.41, 2.3.1.85, 2.3.1.86, 2.3.1.179
   Acetyl ACP c + H plus c + Malonyl acyl carrierprotein c => ACP + Acetoacetyl ACP c + CO2_c  (cytosol)
   Genes: CLO1313_RS06525_CDS_1 or CLO1313_RS06505_CDS_1 or CLO1313_RS10640_CDS_1 or CLO1313_RS10650_CDS_1

5. Acetyl-CoA ACP transacylase (ACOATA), EC 2.3.1.38, 2.3.1.85, 2.3.1.86, 2.3.1.180
   ACP + Acetyl CoA c => Acetyl ACP c + CoA_c  (cytosol)
   Genes: CLO1313_RS06505_CDS_1 or CLO1313_RS10640_CDS_1 or CLO1313_RS10650_CDS_1

6. Malonyl-CoA-ACP transacylase (MCOATA), EC 2.3.1.39, 2.3.1.85, 2.3.1.86
   ACP + Malonyl CoA c => CoA_c + Malonyl acyl carrierprotein c  (cytosol)
   Genes: CLO1313_RS06510_CDS_1

7. 3 hydroxyacyl CoA dehydratase  3 hydroxyhexadecanoyl CoA (ECOAH7), EC 4.2.1.17, 4.2.1.74
   S 3 Hydroxyhexadecanoyl CoA c <=> H2O_c + 2E Hexadecenoyl CoA c  (cytosol)
   Genes: CLO1313_RS11745_CDS_1

8. 3-hydroxyacyl-CoA dehydratase (3-hydroxytetradecanoyl-CoA) (ECOAH6), EC 4.2.1.17, 4.2.1.74
   S 3 Hydroxytetradecanoyl CoA c <=> H2O_c + 2E Tetradecenoyl CoA c  (cytosol)
   Genes: CLO1313_RS11745_CDS_1

9. 3 hydroxyacyl CoA dehydratase  3 hydroxydecanoyl CoA (ECOAH4), EC 4.2.1.17, 4.2.1.74
   S Hydroxydecanoyl CoA c <=> 2E Decenoyl CoA c + H2O_c  (cytosol)
   Genes: CLO1313_RS11745_CDS_1

10. 3-hydroxyacyl-CoA dehydratase (3-hydroxyoctanoyl-CoA) (ECOAH3), EC 4.2.1.17, 4.2.1.74
   S Hydroxyoctanoyl CoA c <=> H2O_c + 2E Octenoyl CoA c  (cytosol)
   Genes: CLO1313_RS11745_CDS_1

11. 3-hydroxyacyl-CoA dehydratase (3-hydroxyhexanoyl-CoA) (ECOAH2), EC 4.2.1.17, 4.2.1.74
   S Hydroxyhexanoyl CoA c <=> H2O_c + 2E Hexenoyl CoA c  (cytosol)
   Genes: CLO1313_RS11745_CDS_1

Genes: CLO1313_RS07700_CDS_1, CLO1313_RS06505_CDS_1, CLO1313_RS10640_CDS_1, CLO1313_RS10650_CDS_1, CLO1313_RS06510_CDS_1, CLO1313_RS11745_CDS_1, CLO1313_RS06525_CDS_1